NAD metabolism in Escherichia coli 2 3916
Subsystem of AGORA2 Escherichia coli 2 3916, a genome-scale metabolic model of Escherichia coli 2 3916, version 2.01. It holds 19 reactions and 26 genes.

1. L-aspartate oxidase, EC 1.4.3.16
   L-aspartate + H2O + O2 -> Hydrogen peroxide + Ammonium + Oxaloacetate  (cytosol)
   Genes: WP_001094491.1 or EC23916_RS15185

2. L-aspartate oxidase, EC 1.4.3.16
   L-aspartate + Fumarate -> H+ + Iminoaspartate + Succinate  (cytosol)

3. quinolinate synthase, EC 4.1.99.-
   Dihydroxyacetone phosphate + Iminoaspartate -> 2 H2O + phosphate + quinolinate(2-)  (cytosol)
   Genes: 869688.5.4472.peg

4. Nicotinate-Nucleotide Diphosphorylase (Carboxylating), EC 2.4.2.19
   2 H+ + 5-Phospho-alpha-D-ribose 1-diphosphate + quinolinate(2-) -> CO2 + Nicotinate D-ribonucleotide + Diphosphate  (cytosol)
   Genes: 869688.5.4235.peg

5. Nicotinate-Nucleotide Adenylyltransferase, EC 2.7.7.1, 2.7.7.18
   ATP + H+ + Nicotinate D-ribonucleotide -> Deamino-NAD+ + Diphosphate  (cytosol)
   Genes: 869688.5.4354.peg

6. NAD synthase (nh3), EC 6.3.1.5, 6.3.5.1
   ATP + Deamino-NAD+ + Ammonium -> AMP + H+ + NAD+ + Diphosphate  (cytosol)
   Genes: 869688.5.2163.peg

7. NAD Synthase (Glutamine-Hydrolysing), EC 6.3.5.1
   ATP + Deamino-NAD+ + L-glutamine + H2O -> AMP + L-glutamate + H+ + NAD+ + Diphosphate  (cytosol)
   Genes: WP_000970102.1

8. Nicotinate-nucleotide dimethylbenzimidazole phosphoribosyltransferase, EC 2.4.2.21
   5,6-Dimethylbenzimidazole + Nicotinate D-ribonucleotide -> N1-(5-Phospho-alpha-D-ribosyl)-5,6-dimethylbenzimidazole + H+ + Nicotinate  (cytosol)
   Genes: EC23916_RS19640 or WP_001193786.1

9. NAPRTase, EC 2.4.2.11
   H+ + Nicotinate + 5-Phospho-alpha-D-ribose 1-diphosphate -> Nicotinate D-ribonucleotide + Diphosphate  (cytosol)
   Genes: WP_001307697.1 or EC23916_RS12685

10. Nicotinate D-Ribonucleotide Phosphohydrolase, EC 3.1.3.-, 3.1.3.5
   H2O + Nicotinate D-ribonucleotide -> Nicotinate D-ribonucleoside + phosphate  (cytosol)
   Genes: EC23916_RS07805

11. nucleotide phosphatase, EC 2.4.2.1
   H+ + Nicotinate + alpha-D-Ribose 1-phosphate <-> Nicotinate D-ribonucleoside + phosphate  (cytosol)
   Genes: EC23916_RS21525 or (WP_000224879.1 or WP_000084573.1)

12. L-aspartate oxidase, EC 1.4.3.16
   L-aspartate + O2 -> Hydrogen peroxide + H+ + Iminoaspartate  (cytosol)
   Genes: 869688.5.2909.peg

13. NAD Kinase, EC 2.7.1.23
   ATP + NAD+ -> ADP + H+ + NADP+  (cytosol)
   Genes: EC23916_RS15570

14. NAD kinase (dTTP), EC 2.7.1.23
   dTTP + NAD+ -> dTDP + H+ + NADP+  (cytosol)
   Genes: EC23916_RS15570

15. nicotinamide-nucleotide adenylyltransferase, EC 2.7.7.1, 2.7.7.18
   ATP + H+ + NMN -> NAD+ + Diphosphate  (cytosol)
   Genes: EC23916_RS21555 or EC23916_RS22765

16. NMN phosphatase, EC 3.1.3.2
   ADP + H+ + NMN -> ATP + N-Ribosylnicotinamide  (cytosol)
   Genes: EC23916_RS21555 or EC23916_RS21750

17. Purine-Nucleoside Phosphorylase, EC 2.4.2.-, 2.4.2.1
   phosphate + N-Ribosylnicotinamide <-> H+ + Nicotinamide + alpha-D-Ribose 1-phosphate  (cytosol)
   Genes: EC23916_RS21525 or (WP_000224879.1 or WP_000084573.1)

18. nicotinamidase, EC 3.5.1.19
   H2O + Nicotinamide -> Nicotinate + Ammonium  (cytosol)
   Genes: EC23916_RS11480

19. NAD(P) transhydrogenase (B-specific), EC 1.6.1.1
   NAD+ + NADPH <-> NADH + NADP+  (cytosol)
   Genes: (EC23916_RS30065 or WP_001120810.1) or EC23916_RS10600 or (EC23916_RS10595 or WP_000014036.1)

Genes: WP_001094491.1, EC23916_RS15185, 869688.5.2909.peg, EC23916_RS15570, 869688.5.2163.peg, WP_000970102.1, WP_001307697.1, EC23916_RS12685, EC23916_RS21555, EC23916_RS22765, EC23916_RS21750, EC23916_RS11480, 869688.5.4354.peg, EC23916_RS19640, WP_001193786.1, 869688.5.4235.peg, EC23916_RS21525, WP_000224879.1, WP_000084573.1, EC23916_RS07805, 869688.5.4472.peg, EC23916_RS30065, WP_001120810.1, EC23916_RS10600, EC23916_RS10595, WP_000014036.1